Ethylbenzene degradation in Escherichia coli APEC O78
Subsystem of Path2Models BMID000000142814, a genome-scale metabolic model of Escherichia coli APEC O78. It holds 1 reaction and 1 gene.
The model assigns no subsystems; reactions are grouped by the KEGG pathway of their KEGG reaction, so a group may be only a fragment of its pathway. Arrows are two-way because the pipeline did not curate directions.

- H(+) + NADH(2-) + ethylbenzene + dioxygen <=> cis-1,2-dihydro-3-ethylcatechol + NAD(+) in the intracellular. R05440 (EC 1.14.12.-), encoded by APECO78_16430.